# Biosynthesis of secondary metabolites - Yersinia rochesterensis (part 3 of 3)
KEGG pathway ykr01110
Organism: Yersinia rochesterensis (Prokaryotes > Bacteria > Enterobacteria > Yersinia)
Genes are placed on KEGG's reference pathway by orthology. The organism may not use every step.

[Further reactions]
- Phosphatidylcholine <=> (9Z,12Z,15Z)-Octadecatrienoic acid. Phosphatidylcholine + H2O <=> 2-Acyl-sn-glycero-3-phosphocholine + (9Z,12Z,15Z)-Octadecatrienoic acid (R07860, EC 3.1.1.32). Catalysed by phospholipase A1/A2: CH54_2788.
- ADP <=> ATP. ATP + NDP <=> ADP + Nucleoside triphosphate (R00331, EC 2.7.4.6). Catalysed by nucleoside-diphosphate kinase: CH54_1453.
- L-Glutamate 5-semialdehyde <=> L-Glutamyl 5-phosphate. L-Glutamate 5-semialdehyde + Orthophosphate + NADP+ <=> L-Glutamyl 5-phosphate + NADPH + H+ (R03313, EC 1.2.1.41). Catalysed by glutamate-5-semialdehyde dehydrogenase: proA (CH54_3618).
- N-Acetyl-L-glutamate 5-semialdehyde <=> N-Acetyl-L-glutamate 5-phosphate. N-Acetyl-L-glutamate 5-semialdehyde + Orthophosphate + NADP+ <=> N-Acetyl-L-glutamate 5-phosphate + NADPH + H+ (R03443, EC 1.2.1.38). Catalysed by N-acetyl-gamma-glutamyl-phosphate reductase: argC (CH54_2697).
- L-Ornithine <=> Putrescine. L-Ornithine <=> Putrescine + CO2 (R00670, EC 4.1.1.17). Catalysed by ornithine decarboxylase: CH54_1964, CH54_3357.
- S-Adenosylmethioninamine + Putrescine <=> Spermidine. S-Adenosylmethioninamine + Putrescine <=> 5'-Methylthioadenosine + Spermidine (R01920, EC 2.5.1.16). Catalysed by spermidine synthase: speE (CH54_1743).
- sn-Glycerol 3-phosphate <=> Glycerone phosphate. sn-Glycerol 3-phosphate + NAD+ <=> Glycerone phosphate + NADH + H+ (R00842, EC 1.1.1.94). Catalysed by glycerol-3-phosphate dehydrogenase (NAD(P)+): CH54_2663.
- sn-Glycerol 3-phosphate <=> Glycerone phosphate. sn-Glycerol 3-phosphate + NADP+ <=> Glycerone phosphate + NADPH + H+ (R00844, EC 1.1.1.94). Catalysed by glycerol-3-phosphate dehydrogenase (NAD(P)+): CH54_2663.
- sn-Glycerol 3-phosphate <=> Glycerone phosphate. sn-Glycerol 3-phosphate + FAD <=> Glycerone phosphate + FADH2 (R00848, EC 1.1.5.3). Catalysed by glycerol-3-phosphate dehydrogenase: CH54_2342, glpA (CH54_2796); glycerol-3-phosphate dehydrogenase subunit B: glpB (CH54_2797); glycerol-3-phosphate dehydrogenase subunit C: glpC (CH54_2798).
- sn-Glycerol 3-phosphate <=> 1-Acyl-sn-glycerol 3-phosphate. sn-Glycerol 3-phosphate + Acyl-CoA <=> 1-Acyl-sn-glycerol 3-phosphate + CoA (R00851, EC 2.3.1.15). Catalysed by glycerol-3-phosphate O-acyltransferase: plsB (CH54_2926).
- sn-Glycerol 3-phosphate <=> 1-Acyl-sn-glycerol 3-phosphate. Acyl phosphate + sn-Glycerol 3-phosphate <=> 1-Acyl-sn-glycerol 3-phosphate + Orthophosphate (R12241, EC 2.3.1.275). Catalysed by acyl phosphate:glycerol-3-phosphate acyltransferase: plsY (CH54_3107).
- D-Ribulose 5-phosphate <=> D-Xylulose 5-phosphate (R01529, EC 5.1.3.1). Catalysed by ribulose-phosphate 3-epimerase: rpe (CH54_2302).
- 2-Polyprenyl-6-methoxyphenol <=> 2-Polyprenyl-6-methoxy-1,4-benzoquinone. 2-Polyprenyl-6-methoxyphenol + Oxygen <=> 2-Polyprenyl-6-methoxy-1,4-benzoquinone + H2O (R08773, EC 1.14.13.-). Catalysed by 2-octaprenyl-6-methoxyphenol hydroxylase: ubiH.
- 2-Polyprenyl-6-methoxy-1,4-benzoquinone <=> 2-Polyprenyl-3-methyl-6-methoxy-1,4-benzoquinone. 2-Polyprenyl-6-methoxy-1,4-benzoquinone + S-Adenosyl-L-methionine <=> 2-Polyprenyl-3-methyl-6-methoxy-1,4-benzoquinone + S-Adenosyl-L-homocysteine (R08774). Catalysed by demethylmenaquinone methyltransferase / 2-methoxy-6-polyprenyl-1,4-benzoquinol methylase: CH54_2840.
- 2-Polyprenyl-3-methyl-6-methoxy-1,4-benzoquinone <=> 2-Polyprenyl-3-methyl-5-hydroxy-6-methoxy-1,4-benzoquinone. 2-Polyprenyl-3-methyl-6-methoxy-1,4-benzoquinone + Reduced acceptor + Oxygen <=> 2-Polyprenyl-3-methyl-5-hydroxy-6-methoxy-1,4-benzoquinone + Acceptor + H2O (R08775, EC 1.14.13.-). Catalysed by 3-demethoxyubiquinol 3-hydroxylase: CH54_1195.
- D-Fructose 6-phosphate <=> D-Fructose 1,6-bisphosphate. ATP + D-Fructose 6-phosphate <=> ADP + D-Fructose 1,6-bisphosphate (R00756, EC 2.7.1.11). Catalysed by 6-phosphofructokinase 1: pfkA (CH54_2671).
- D-Fructose 1,6-bisphosphate <=> Glycerone phosphate + D-Glyceraldehyde 3-phosphate (R01068, EC 4.1.2.13). Catalysed by fructose-bisphosphate aldolase, class II: fbaA (CH54_3392).
- D-Glyceraldehyde 3-phosphate <=> Glycerone phosphate (R01015, EC 5.3.1.1). Catalysed by triosephosphate isomerase (TIM): tpiA (CH54_2674).
- D-Glyceraldehyde 3-phosphate <=> 3-Phospho-D-glyceroyl phosphate. D-Glyceraldehyde 3-phosphate + Orthophosphate + NAD+ <=> 3-Phospho-D-glyceroyl phosphate + NADH + H+ (R01061, EC 1.2.1.12). Catalysed by glyceraldehyde 3-phosphate dehydrogenase (phosphorylating): gap (CH54_127), gap (CH54_577).
- D-Glyceraldehyde 3-phosphate + D-Fructose 6-phosphate <=> D-Erythrose 4-phosphate + D-Xylulose 5-phosphate. D-Fructose 6-phosphate + D-Glyceraldehyde 3-phosphate <=> D-Erythrose 4-phosphate + D-Xylulose 5-phosphate (R01067, EC 2.2.1.1). Catalysed by transketolase: tkt (CH54_3389).
- D-Glyceraldehyde 3-phosphate + Sedoheptulose 7-phosphate <=> D-Xylulose 5-phosphate + D-Ribose 5-phosphate. Sedoheptulose 7-phosphate + D-Glyceraldehyde 3-phosphate <=> D-Ribose 5-phosphate + D-Xylulose 5-phosphate (R01641, EC 2.2.1.1). Catalysed by transketolase: tkt.
- D-Ribose 5-phosphate <=> 5-Phospho-alpha-D-ribose 1-diphosphate. ATP + D-Ribose 5-phosphate <=> AMP + 5-Phospho-alpha-D-ribose 1-diphosphate (R01049, EC 2.7.6.1). Catalysed by ribose-phosphate pyrophosphokinase: prs (CH54_659).
- D-Ribose 5-phosphate <=> D-Ribulose 5-phosphate (R01056, EC 5.3.1.6). Catalysed by ribose 5-phosphate isomerase A: rpiA (CH54_3398).
- D-Glyceraldehyde 3-phosphate + Sedoheptulose 7-phosphate <=> D-Erythrose 4-phosphate + D-Fructose 6-phosphate. Sedoheptulose 7-phosphate + D-Glyceraldehyde 3-phosphate <=> D-Erythrose 4-phosphate + D-Fructose 6-phosphate (R08575, EC 2.2.1.2). Catalysed by transaldolase: tal (CH54_1844).
- D-Fructose 6-phosphate <=> D-Fructose 1,6-bisphosphate. D-Fructose 1,6-bisphosphate + H2O <=> D-Fructose 6-phosphate + Orthophosphate (R00762, EC 3.1.3.11). Catalysed by fructose-1,6-bisphosphatase II: glpX (CH54_2679); fructose-1,6-bisphosphatase I: CH54_2005.
- 2-Oxoadipate <=> Glutaryl-CoA. 2-Oxoadipate + CoA + NAD+ <=> Glutaryl-CoA + CO2 + NADH + H+ (R01933, EC 1.2.1.-). Catalysed by dihydrolipoyl dehydrogenase: lpdA, CH54_2708; 2-oxoglutarate dehydrogenase E2 component (dihydrolipoamide succinyltransferase): sucB.
- Indole <=> L-Tryptophan. L-Serine + Indole <=> L-Tryptophan + H2O (R00674, EC 4.2.1.20). Catalysed by tryptophan synthase alpha chain: trpA; tryptophan synthase beta chain: trpB.
- S-Adenosyl-L-methionine <=> S-Adenosylmethioninamine. S-Adenosyl-L-methionine + H+ <=> S-Adenosylmethioninamine + CO2 (R00178, EC 4.1.1.50). Catalysed by S-adenosylmethionine decarboxylase: speD (CH54_1744).
- L-Arginine <=> L-Citrulline. L-Arginine + H2O <=> L-Citrulline + Ammonia (R00552, EC 3.5.3.6). Catalysed by arginine deiminase: arcA (CH54_1897).
- L-Arginine <=> Agmatine. L-Arginine <=> Agmatine + CO2 (R00566, EC 4.1.1.19). Catalysed by arginine decarboxylase: speA (CH54_3386).
- Agmatine <=> N-Carbamoylputrescine. Agmatine + H2O <=> N-Carbamoylputrescine + Ammonia (R01416, EC 3.5.3.12). Catalysed by agmatine deiminase: aguA (CH54_3373).
- Prephenate <=> 3-(4-Hydroxyphenyl)pyruvate. Prephenate + NAD+ <=> 3-(4-Hydroxyphenyl)pyruvate + CO2 + NADH + H+ (R01728, EC 1.3.1.12). Catalysed by chorismate mutase / prephenate dehydrogenase: tyrA.
- Isocitrate <=> Oxalosuccinate. Isocitrate + NADP+ <=> Oxalosuccinate + NADPH + H+ (R01899, EC 1.1.1.42). Catalysed by isocitrate dehydrogenase: icd (CH54_119).
- Oxalosuccinate <=> 2-Oxoglutarate. Oxalosuccinate <=> 2-Oxoglutarate + CO2 (R00268, EC 1.1.1.42). Catalysed by isocitrate dehydrogenase: icd.
- (S)-Malate <=> Fumarate. (S)-Malate <=> Fumarate + H2O (R01082, EC 4.2.1.2). Catalysed by fumarate hydratase, class I: CH54_1636; fumarate hydratase, class II: fumC (CH54_440).
- D-Glucose 1-phosphate <=> alpha-D-Glucose 6-phosphate (R00959, EC 5.4.2.2). Catalysed by phosphoglucomutase: pgm (CH54_1171).
- alpha-D-Glucose 6-phosphate <=> beta-D-Glucose 6-phosphate (R02739, EC 5.1.3.15, 5.3.1.9). Catalysed by glucose-6-phosphate 1-epimerase: CH54_578; glucose-6-phosphate isomerase: CH54_2915.
- beta-D-Glucose 6-phosphate <=> D-Glucono-1,5-lactone 6-phosphate. beta-D-Glucose 6-phosphate + NADP+ <=> D-Glucono-1,5-lactone 6-phosphate + NADPH + H+ (R02736, EC 1.1.1.363, 1.1.1.49). Catalysed by glucose-6-phosphate 1-dehydrogenase: zwf (CH54_612).
- D-Glucono-1,5-lactone 6-phosphate <=> 6-Phospho-D-gluconate. D-Glucono-1,5-lactone 6-phosphate + H2O <=> 6-Phospho-D-gluconate (R02035, EC 3.1.1.31). Catalysed by 6-phosphogluconolactonase: CH54_1109, CH54_2997.
- 6-Phospho-D-gluconate <=> D-Ribulose 5-phosphate. 6-Phospho-D-gluconate + NADP+ <=> D-Ribulose 5-phosphate + CO2 + NADPH + H+ (R01528, EC 1.1.1.44). Catalysed by 6-phosphogluconate dehydrogenase: gnd (CH54_986).
- 6-Phospho-D-gluconate <=> D-Ribulose 5-phosphate. 6-Phospho-D-gluconate + NAD+ <=> D-Ribulose 5-phosphate + CO2 + NADH + H+ (R10221, EC 1.1.1.343). Catalysed by 6-phosphogluconate dehydrogenase: gnd.
- beta-D-Glucose 6-phosphate <=> D-Glucono-1,5-lactone 6-phosphate. beta-D-Glucose 6-phosphate + NAD+ <=> D-Glucono-1,5-lactone 6-phosphate + NADH + H+ (R10907, EC 1.1.1.363). Catalysed by glucose-6-phosphate 1-dehydrogenase: zwf.
- alpha-D-Glucose 6-phosphate <=> beta-D-Fructose 6-phosphate (R02740, EC 5.3.1.9). Catalysed by glucose-6-phosphate isomerase: CH54_2915.
- alpha-D-Glucose 6-phosphate <=> D-Fructose 6-phosphate (R13199, EC 5.3.1.9). Catalysed by glucose-6-phosphate isomerase: CH54_2915.
- D-Glucose 1-phosphate <=> D-Glucose 6-phosphate (R08639, EC 5.4.2.2). Catalysed by phosphoglucomutase: pgm.
- D-Glucose 6-phosphate <=> D-Glucose. ATP + D-Glucose <=> ADP + D-Glucose 6-phosphate (R00299, EC 2.7.1.2). Catalysed by glucokinase: glk (CH54_1272).
- D-Glucose <=> D-Glucono-1,5-lactone. D-Glucose + Quinone <=> D-Glucono-1,5-lactone + Hydroquinone (R00305, EC 1.1.5.9). Catalysed by glucose dehydrogenase: CH54_1387.
- D-Gluconic acid <=> 6-Phospho-D-gluconate. ATP + D-Gluconic acid <=> ADP + 6-Phospho-D-gluconate (R01737, EC 2.7.1.12). Catalysed by gluconokinase: CH54_2358, CH54_3941.
- D-Glucose 6-phosphate <=> D-Fructose 6-phosphate (R00771, EC 5.3.1.9). Catalysed by glucose-6-phosphate isomerase: CH54_2915.
- 1D-myo-Inositol 3-phosphate <=> myo-Inositol. 1D-myo-Inositol 3-phosphate + H2O <=> myo-Inositol + Orthophosphate (R01187, EC 3.1.3.25). Catalysed by myo-inositol-1(or 4)-monophosphatase: CH54_1470.
- myo-Inositol <=> 2,4,6/3,5-Pentahydroxycyclohexanone. myo-Inositol + NAD+ <=> 2,4,6/3,5-Pentahydroxycyclohexanone + NADH + H+ (R01183, EC 1.1.1.18). Catalysed by myo-inositol 2-dehydrogenase / D-chiro-inositol 1-dehydrogenase: CH54_2365.
- Starch <=> D-Glucose 1-phosphate. Starch + Orthophosphate <=> Amylose + D-Glucose 1-phosphate (R02111, EC 2.4.1.1). Catalysed by glycogen phosphorylase: glgP (CH54_2335), glgP (CH54_2343); 4-alpha-glucanotransferase: malQ (CH54_2334).
- Starch <=> Maltose + Dextrin. Starch <=> Dextrin + Maltose (R02112, EC 3.2.1.1). Catalysed by alpha-amylase: CH54_2482, CH54_733.
- Maltodextrin <=> Maltose. Maltodextrin + H2O <=> Maltose (R11262, EC 3.2.1.1). Catalysed by alpha-amylase: CH54_2482, CH54_733.
- L-Homoserine <=> O-Succinyl-L-homoserine. Succinyl-CoA + L-Homoserine <=> CoA + O-Succinyl-L-homoserine (R01777, EC 2.3.1.46). Catalysed by homoserine O-succinyltransferase/O-acetyltransferase: metA (CH54_2904).
- O-Succinyl-L-homoserine <=> Succinate + L-Cystathionine. O-Succinyl-L-homoserine + L-Cysteine <=> L-Cystathionine + Succinate (R03260, EC 2.5.1.48). Catalysed by cystathionine gamma-synthase: metB (CH54_2692).
- Succinate <=> Succinyl-CoA. ATP + Succinate + CoA <=> ADP + Orthophosphate + Succinyl-CoA (R00405, EC 6.2.1.5). Catalysed by succinyl-CoA synthetase alpha subunit: sucD (CH54_1144); succinyl-CoA synthetase beta subunit: sucC (CH54_1145).
- Succinate <=> Fumarate. Quinone + Succinate <=> Hydroquinone + Fumarate (R02164, EC 1.3.5.1). Catalysed by succinate dehydrogenase flavoprotein subunit: sdhA (CH54_1149); succinate dehydrogenase iron-sulfur subunit: CH54_1148; succinate dehydrogenase cytochrome b subunit: sdhC (CH54_1151); succinate dehydrogenase membrane anchor subunit: sdhD (CH54_1150); succinate dehydrogenase flavoprotein subunit: frdA (CH54_2053); succinate dehydrogenase iron-sulfur subunit: CH54_2054; succinate dehydrogenase subunit C: CH54_2055; succinate dehydrogenase subunit D: CH54_2056.
- L-Threonine <=> Glycine. L-Threonine <=> Glycine + Acetaldehyde (R00751, EC 4.1.2.48). Catalysed by threonine aldolase: CH54_4060.
- L-Threonine <=> 2-Oxobutanoate. L-Threonine <=> 2-Oxobutanoate + Ammonia (R00996, EC 4.3.1.19). Catalysed by threonine dehydratase: CH54_2490, ilvA.
- Penicillin <=> 6-Aminopenicillanate. Penicillin + H2O <=> Carboxylate + 6-Aminopenicillanate (R02170, EC 3.5.1.11). Catalysed by penicillin G amidase: CH54_711.
- Fe-coproporphyrin III <=> Coproporphyrin III. Fe-coproporphyrin III + 2 H+ <=> Coproporphyrin III + Fe2+ (R11329, EC 4.99.1.9). Catalysed by protoporphyrin/coproporphyrin ferrochelatase: hemH.
- Aminofructose 6-phosphate <=> Iminoerythrose 4-phosphate. Aminofructose 6-phosphate + D-Ribose 5-phosphate <=> Iminoerythrose 4-phosphate + Sedoheptulose 7-phosphate (R06590, EC 2.2.1.1). Catalysed by transketolase: tkt.
- AMP <=> ADP. ATP + AMP <=> 2 ADP (R00127, EC 2.7.4.3). Catalysed by adenylate kinase: CH54_3731.
- IMP <=> 1-(5'-Phosphoribosyl)-5-formamido-4-imidazolecarboxamide. IMP + H2O <=> 1-(5'-Phosphoribosyl)-5-formamido-4-imidazolecarboxamide (R01127, EC 3.5.4.10). Catalysed by phosphoribosylaminoimidazolecarboxamide formyltransferase / IMP cyclohydrolase: purH (CH54_2896).
- IMP <=> Xanthosine 5'-phosphate. IMP + NAD+ + H2O <=> Xanthosine 5'-phosphate + NADH + H+ (R01130, EC 1.1.1.205). Catalysed by IMP dehydrogenase: guaB (CH54_1441).
- Xanthosine 5'-phosphate <=> Xanthine. Xanthosine 5'-phosphate + Diphosphate <=> Xanthine + 5-Phospho-alpha-D-ribose 1-diphosphate (R02142, EC 2.4.2.22, 2.4.2.8). Catalysed by hypoxanthine phosphoribosyltransferase: hpt (CH54_1739); xanthine phosphoribosyltransferase: CH54_3613.
- Xanthosine 5'-phosphate <=> Xanthosine. Xanthosine 5'-phosphate + H2O <=> Xanthosine + Orthophosphate (R02719, EC 3.1.3.5). Catalysed by 5'-nucleotidase: CH54_1187; 5'/3'-nucleotidase: surE (CH54_1683); 5'-nucleotidase / UDP-sugar diphosphatase: CH54_3745.
- Xanthosine <=> Xanthine. Xanthosine + Orthophosphate <=> Xanthine + alpha-D-Ribose 1-phosphate (R02297, EC 2.4.2.1). Catalysed by purine-nucleoside phosphorylase: xapA (CH54_914); purine-nucleoside phosphorylase: deoD (CH54_1865); purine/pyrimidine-nucleoside phosphorylase: CH54_3637.
- L-Asparagine <=> L-Aspartate. ATP + L-Aspartate + Ammonia <=> AMP + Diphosphate + L-Asparagine (R00483, EC 6.3.1.1). Catalysed by aspartate--ammonia ligase: asnA (CH54_2538).
- L-Asparagine <=> L-Aspartate. L-Asparagine + H2O <=> L-Aspartate + Ammonia (R00485, EC 3.5.1.1). Catalysed by L-asparaginase: CH54_4090, CH54_573.
- Sulfate <=> Adenylyl sulfate. ATP + Sulfate <=> Diphosphate + Adenylyl sulfate (R00529, EC 2.7.7.4). Catalysed by sulfate adenylyltransferase subunit 1: cysN (CH54_1693); sulfate adenylyltransferase subunit 2: cysD (CH54_1694).
- L-Asparagine <=> L-Aspartate. ATP + L-Aspartate + L-Glutamine + H2O <=> AMP + Diphosphate + L-Asparagine + L-Glutamate (R00578, EC 6.3.5.4). Catalysed by asparagine synthase (glutamine-hydrolysing): asnB (CH54_1188).
- N-Acetylornithine <=> L-Ornithine. N-Acetylornithine + H2O <=> Acetate + L-Ornithine (R00669, EC 3.5.1.16). Catalysed by acetylornithine deacetylase: argE (CH54_2696).
- Ethanol <=> Acetaldehyde. Ethanol + NADP+ <=> Acetaldehyde + NADPH + H+ (R00746, EC 1.1.1.2). Catalysed by alcohol dehydrogenase (NADP+): CH54_3064.
- Ethanol <=> Acetaldehyde. Ethanol + NAD+ <=> Acetaldehyde + NADH + H+ (R00754, EC 1.1.1.1). Catalysed by S-(hydroxymethyl)glutathione dehydrogenase / alcohol dehydrogenase: CH54_1031; acetaldehyde dehydrogenase / alcohol dehydrogenase: CH54_551.
- 5-Phosphoribosylamine <=> 5-Phospho-alpha-D-ribose 1-diphosphate. 5-Phosphoribosylamine + Diphosphate + L-Glutamate <=> L-Glutamine + 5-Phospho-alpha-D-ribose 1-diphosphate + H2O (R01072, EC 2.4.2.14). Catalysed by amidophosphoribosyltransferase: purF (CH54_3899).
- L-Leucine <=> 4-Methyl-2-oxopentanoate. L-Leucine + 2-Oxoglutarate <=> 4-Methyl-2-oxopentanoate + L-Glutamate (R01090, EC 2.6.1.42). Catalysed by branched-chain amino acid aminotransferase: ilvE.
- Butanoyl-CoA <=> Crotonoyl-CoA. Butanoyl-CoA + NAD+ <=> Crotonoyl-CoA + NADH + H+ (R01171, EC 1.3.1.44). Catalysed by enoyl-[acyl-carrier protein] reductase / trans-2-enoyl-CoA reductase (NAD+): CH54_2502.
- alpha-D-Glucose <=> beta-D-Glucose (R01602, EC 5.1.3.3). Catalysed by aldose 1-epimerase: galM (CH54_1121).
- beta-D-Glucose <=> beta-D-Glucose 6-phosphate. ATP + beta-D-Glucose <=> ADP + beta-D-Glucose 6-phosphate (R01600, EC 2.7.1.2). Catalysed by glucokinase: glk.
- Apo-[acyl-carrier protein] <=> Acyl-carrier protein. CoA + Apo-[acyl-carrier protein] <=> Adenosine 3',5'-bisphosphate + Acyl-carrier protein (R01625, EC 2.7.8.7). Catalysed by holo-[acyl-carrier protein] synthase: acpS (CH54_1495); enterobactin synthetase component D / holo-[acyl-carrier protein] synthase: CH54_853, CH54_891.
- alpha-D-Glucose <=> alpha-D-Glucose 6-phosphate. ATP + alpha-D-Glucose <=> ADP + alpha-D-Glucose 6-phosphate (R01786, EC 2.7.1.2). Catalysed by glucokinase: glk.
- (S)-3-Hydroxybutanoyl-CoA <=> Acetoacetyl-CoA. (S)-3-Hydroxybutanoyl-CoA + NAD+ <=> Acetoacetyl-CoA + NADH + H+ (R01975, EC 1.1.1.35). Catalysed by 3-hydroxyacyl-CoA dehydrogenase / enoyl-CoA hydratase / 3-hydroxybutyryl-CoA epimerase: fadJ (CH54_3859); 3-hydroxyacyl-CoA dehydrogenase / enoyl-CoA hydratase / 3-hydroxybutyryl-CoA epimerase / enoyl-CoA isomerase: fadB (CH54_2852).
- N-Acetylornithine <=> N-Acetyl-L-glutamate 5-semialdehyde. N-Acetylornithine + 2-Oxoglutarate <=> N-Acetyl-L-glutamate 5-semialdehyde + L-Glutamate (R02283, EC 2.6.1.11). Catalysed by acetylornithine/N-succinyldiaminopimelate aminotransferase: astC (CH54_2286).
- (S)-3-Hydroxybutanoyl-CoA <=> Crotonoyl-CoA. (S)-3-Hydroxybutanoyl-CoA <=> Crotonoyl-CoA + H2O (R03026, EC 4.2.1.17). Catalysed by 3-hydroxyacyl-CoA dehydrogenase / enoyl-CoA hydratase / 3-hydroxybutyryl-CoA epimerase: fadJ; 3-hydroxyacyl-CoA dehydrogenase / enoyl-CoA hydratase / 3-hydroxybutyryl-CoA epimerase / enoyl-CoA isomerase: fadB.
- 5-Phosphoribosylamine <=> 5'-Phosphoribosylglycinamide. ATP + 5-Phosphoribosylamine + Glycine <=> ADP + Orthophosphate + 5'-Phosphoribosylglycinamide (R04144, EC 6.3.4.13). Catalysed by phosphoribosylamine---glycine ligase: purD (CH54_2895).
- 5'-Phosphoribosylglycinamide <=> 5'-Phosphoribosyl-N-formylglycinamide. 10-Formyltetrahydrofolate + 5'-Phosphoribosylglycinamide <=> Tetrahydrofolate + 5'-Phosphoribosyl-N-formylglycinamide (R04325, EC 2.1.2.2). Catalysed by phosphoribosylglycinamide formyltransferase 1: purN (CH54_1355).
- 5'-Phosphoribosyl-N-formylglycinamide <=> 2-(Formamido)-N1-(5'-phosphoribosyl)acetamidine. ATP + 5'-Phosphoribosyl-N-formylglycinamide + L-Glutamine + H2O <=> ADP + Orthophosphate + 2-(Formamido)-N1-(5'-phosphoribosyl)acetamidine + L-Glutamate (R04463, EC 6.3.5.3). Catalysed by phosphoribosylformylglycinamidine synthase: purL (CH54_1484).
- 2-(Formamido)-N1-(5'-phosphoribosyl)acetamidine <=> Aminoimidazole ribotide. ATP + 2-(Formamido)-N1-(5'-phosphoribosyl)acetamidine <=> ADP + Orthophosphate + Aminoimidazole ribotide (R04208, EC 6.3.3.1). Catalysed by phosphoribosylformylglycinamidine cyclo-ligase: purM (CH54_1354).
- Aminoimidazole ribotide <=> 5-Carboxyamino-1-(5-phospho-D-ribosyl)imidazole. ATP + Aminoimidazole ribotide + HCO3- <=> ADP + Orthophosphate + 5-Carboxyamino-1-(5-phospho-D-ribosyl)imidazole (R07404, EC 6.3.4.18). Catalysed by 5-(carboxyamino)imidazole ribonucleotide synthase: purK (CH54_3757).
- 5-Carboxyamino-1-(5-phospho-D-ribosyl)imidazole <=> 1-(5-Phospho-D-ribosyl)-5-amino-4-imidazolecarboxylate (R07405, EC 5.4.99.18). Catalysed by 5-(carboxyamino)imidazole ribonucleotide mutase: purE (CH54_3758).
- 1-(5-Phospho-D-ribosyl)-5-amino-4-imidazolecarboxylate <=> 1-(5'-Phosphoribosyl)-5-amino-4-(N-succinocarboxamide)-imidazole. ATP + 1-(5-Phospho-D-ribosyl)-5-amino-4-imidazolecarboxylate + L-Aspartate <=> ADP + Orthophosphate + 1-(5'-Phosphoribosyl)-5-amino-4-(N-succinocarboxamide)-imidazole (R04591, EC 6.3.2.6). Catalysed by phosphoribosylaminoimidazole-succinocarboxamide synthase: purC (CH54_1343).
- 1-(5'-Phosphoribosyl)-5-amino-4-(N-succinocarboxamide)-imidazole <=> 1-(5'-Phosphoribosyl)-5-amino-4-imidazolecarboxamide. 1-(5'-Phosphoribosyl)-5-amino-4-(N-succinocarboxamide)-imidazole <=> Fumarate + 1-(5'-Phosphoribosyl)-5-amino-4-imidazolecarboxamide (R04559, EC 4.3.2.2). Catalysed by adenylosuccinate lyase: purB (CH54_114).
- 1-(5'-Phosphoribosyl)-5-amino-4-imidazolecarboxamide <=> 1-(5'-Phosphoribosyl)-5-formamido-4-imidazolecarboxamide. 10-Formyltetrahydrofolate + 1-(5'-Phosphoribosyl)-5-amino-4-imidazolecarboxamide <=> Tetrahydrofolate + 1-(5'-Phosphoribosyl)-5-formamido-4-imidazolecarboxamide (R04560, EC 2.1.2.3). Catalysed by phosphoribosylaminoimidazolecarboxamide formyltransferase / IMP cyclohydrolase: purH.
- 5'-Phosphoribosylglycinamide <=> 5'-Phosphoribosyl-N-formylglycinamide. Formate + ATP + 5'-Phosphoribosylglycinamide <=> ADP + Orthophosphate + 5'-Phosphoribosyl-N-formylglycinamide (R06974, EC 6.3.1.21). Catalysed by phosphoribosylglycinamide formyltransferase 2: purT (CH54_170).
- (2S,3S)-3-Hydroxy-2-methylbutanoyl-CoA <=> 2-Methylacetoacetyl-CoA. (2S,3S)-3-Hydroxy-2-methylbutanoyl-CoA + NAD+ <=> 2-Methylacetoacetyl-CoA + NADH + H+ (R04203, EC 1.1.1.35). Catalysed by 3-hydroxyacyl-CoA dehydrogenase / enoyl-CoA hydratase / 3-hydroxybutyryl-CoA epimerase: fadJ; 3-hydroxyacyl-CoA dehydrogenase / enoyl-CoA hydratase / 3-hydroxybutyryl-CoA epimerase / enoyl-CoA isomerase: fadB.
- (2S,3S)-3-Hydroxy-2-methylbutanoyl-CoA <=> 2-Methylbut-2-enoyl-CoA. (2S,3S)-3-Hydroxy-2-methylbutanoyl-CoA <=> 2-Methylbut-2-enoyl-CoA + H2O (R04204, EC 4.2.1.17). Catalysed by 3-hydroxyacyl-CoA dehydrogenase / enoyl-CoA hydratase / 3-hydroxybutyryl-CoA epimerase: fadJ; 3-hydroxyacyl-CoA dehydrogenase / enoyl-CoA hydratase / 3-hydroxybutyryl-CoA epimerase / enoyl-CoA isomerase: fadB.
- 2-Octaprenyl-6-methoxy-1,4-benzoquinone <=> 2-Octaprenyl-3-methyl-6-methoxy-1,4-benzoquinone. 2-Octaprenyl-6-methoxy-1,4-benzoquinone + S-Adenosyl-L-methionine <=> 2-Octaprenyl-3-methyl-6-methoxy-1,4-benzoquinone + S-Adenosyl-L-homocysteine (R04990). Catalysed by demethylmenaquinone methyltransferase / 2-methoxy-6-polyprenyl-1,4-benzoquinol methylase: CH54_2840.
- 2-Octaprenyl-3-methyl-5-hydroxy-6-methoxy-1,4-benzoquinone <=> Ubiquinone-8. 2-Octaprenyl-3-methyl-5-hydroxy-6-methoxy-1,4-benzoquinone + S-Adenosyl-L-methionine <=> Ubiquinone-8 + S-Adenosyl-L-homocysteine (R05614, EC 2.1.1.64). Catalysed by 2-polyprenyl-6-hydroxyphenyl methylase / 3-demethylubiquinone-9 3-methyltransferase: ubiG.
- Tabtoxinine-beta-lactam <=> N1-Acetyl-tabtoxinine-beta-lactam. Acetyl-CoA + Tabtoxinine-beta-lactam <=> CoA + N1-Acetyl-tabtoxinine-beta-lactam (R10893, EC 2.3.1.-). Catalysed by acetyltransferase: CH54_2865.
- Links Sinigrin and Sinigrin-6-phosphate. Sinigrin + Protein N(pi)-phospho-L-histidine <=> Sinigrin-6-phosphate + Protein histidine (R13791, EC 2.7.1.-). Catalysed by beta-glucoside PTS system EIICBA component: CH54_3985.
- UDP-glucose <=> D-Glucose 1-phosphate. UTP + D-Glucose 1-phosphate <=> Diphosphate + UDP-glucose (R00289, EC 2.7.7.9). Catalysed by UTP--glucose-1-phosphate uridylyltransferase: galU (CH54_987), galU (CH54_988).
- D-Fructose <=> D-Fructose 6-phosphate. ATP + D-Fructose <=> ADP + D-Fructose 6-phosphate (R00760, EC 2.7.1.4). Catalysed by fructokinase: CH54_3639.
- Sucrose <=> D-Fructose. Sucrose + H2O <=> D-Fructose + D-Glucose (R00801, EC 3.2.1.20). Catalysed by alpha-glucosidase: CH54_3446, CH54_3648.
- Enzyme N6-(dihydrolipoyl)lysine + NAD+ <=> Enzyme N6-(lipoyl)lysine + NADH + H+ (R07618, EC 1.8.1.4). Catalysed by dihydrolipoyl dehydrogenase: lpdA, CH54_2708.
- Sinigrin-6-phosphate + H2O <=> Allyl isothiocyanate + Sulfate + D-Glucose 6-phosphate (R13792, EC 3.2.1.86). Catalysed by 6-phospho-beta-glucosidase: CH54_1237, CH54_1540, CH54_3874, CH54_3986.

[Other genes on the map]
- CH54_2337: rhodanese-like domain protein [K02439; EC 2.8.1.1]
- plsX (CH54_75): fatty acid/phospholipid synthesis protein PlsX [K03621; EC 2.3.1.274]
- aguB (CH54_3374): N-carbamoylputrescine amidase [K12251; EC 3.5.1.53]
- CH54_1968: SCP-2 sterol transfer family protein [K24843]

[Modules complete in this genome]
- Valine/isoleucine biosynthesis, pyruvate => valine / 2-oxobutanoate => isoleucine (M00019)
- Cysteine biosynthesis, serine => cysteine (M00021)
- Shikimate pathway, phosphoenolpyruvate + erythrose-4P => chorismate (M00022)
- Tryptophan biosynthesis, chorismate => tryptophan (M00023)
- Phenylalanine biosynthesis, chorismate => phenylpyruvate => phenylalanine (M00024)
- Riboflavin biosynthesis, plants and bacteria, GTP => riboflavin/FMN/FAD (M00125)
- Histidine biosynthesis, PRPP => histidine (M00026)
- Glyoxylate cycle (M00012)
- Menaquinone biosynthesis, chorismate (+ polyprenyl-PP) => menaquinol (M00116)
- Ubiquinone biosynthesis, prokaryotes, chorismate (+ polyprenyl-PP) => ubiquinol (M00117)
- Pantothenate biosynthesis, valine/L-aspartate => pantothenate (M00119)
- Threonine biosynthesis, aspartate => homoserine => threonine (M00018)
- Heme biosynthesis, plants and bacteria, glutamate => heme (M00121)
- Leucine biosynthesis, 2-oxoisovalerate => 2-oxoisocaproate (M00432)
- Siroheme biosynthesis, glutamyl-tRNA => siroheme (M00846)
- Ubiquinone biosynthesis, O2-independent, prokaryotes, chorismate (+ polyprenyl-PP) => ubiquinol (M00989)
